De Novo Triacylglycerol Biosynthesis TG(i-19:0/a-21:0/i-18:0) (SMP0163701)

Organism: Bos taurus
Category: Metabolite Pathway / Metabolic
Propagated by homology from SMP0039698

Description:
A triglyceride (TG, triacylglycerol, TAG, or triacylglyceride) is an ester derived from glycerol and three fatty acids. Triglycerides are the main constituents of body fat in humans and other animals, as well as vegetable fat. They are also present in the blood to enable the bidirectional transference of adipose fat and blood glucose from the liver, and are a major component of human skin oils. (Wikipedia) De novo biosynthesis of triglycerides is also known as the phosphatidic acid pathway, and it is mainly associated with the liver and adipose tissue. All membrane-localized enzymes are coloured dark green in the image. First, dihydroxyacetone phosphate (or glycerone phosphate) from glycolysis is used by the cytosolic enzyme glycerol-3-phosphate dehydrogenase [NAD(+)] to synthesize sn-glycerol 3-phosphate. Second, the mitochondrial outer membrane enzyme glycerol-3-phosphate acyltransferase esterifies an acyl-group to the sn-1 position of sn-glycerol 3-phosphate to form 1-acyl-sn-glycerol 3-phosphate (lysophosphatidic acid or LPA). The next three steps are localized to the endoplasmic reticulum membrane. The enzyme 1-acyl-sn-glycerol-3-phosphate acyltransferase converts LPA into phosphatidic acid (1,2-diacyl-sn-glycerol 3-phosphate) by esterifying an acyl-group to the sn-2 position of the glycerol backbone. Next, magnesium-dependent phosphatidate phosphatase catalyzes the conversion of phosphatidic acid into diacylglycerol. Last, the enzyme diacylglycerol O-acyltransferase synthesizes triacylglycerol from diacylglycerol and a fatty acyl-CoA.

Reactions among these elements:
1. Dihydroxyacetone phosphate + NADH => Glycerol 3-phosphate + NAD; catalyst: Glycerol-3-phosphate dehydrogenase [NAD(+)], cytoplasmic (GPD1)
2. Isononadecanoyl-CoA + Glycerol 3-phosphate => Coenzyme A + LysoPA(i-19:0/0:0); catalyst: Glycerol-3-phosphate acyltransferase (GNPAT), glycerol-3-phosphate acyltransferase
3. LysoPA(i-19:0/0:0) + Anteisoheneicosanoyl-CoA => Coenzyme A + PA(i-19:0/a-21:0); catalyst: 1-Acyl-sn-glycerol-3-phosphate acyltransferase
4. PA(i-19:0/a-21:0) + Water => DG(i-19:0/a-21:0/0:0) + Phosphate; catalyst: Phosphatidate phosphatase
5. DG(i-19:0/a-21:0/0:0) + Isooctadecanoyl-CoA => TG(i-19:0/a-21:0/i-18:0) + Coenzyme A; catalyst: Diacylglycerol O-acyltransferase

Proteins:
Glycerol-3-phosphate dehydrogenase [NAD(+)], cytoplasmic (GPD1, Q5EA88)

Metabolites:
Anteisoheneicosanoyl-CoA; Coenzyme A; DG(i-19:0/a-21:0/0:0); Dihydroxyacetone phosphate; Glycerol 3-phosphate; Hydrogen Ion; Isononadecanoyl-CoA; Isooctadecanoyl-CoA; LysoPA(i-19:0/0:0); NAD; NADH; PA(i-19:0/a-21:0); Phosphate; TG(i-19:0/a-21:0/i-18:0); Water

References:
PMID 16305752, PMID 16276094, PMID 11860120, PMID 19393038, PMID 11827942, PMID 12077321